One subsystem of iCN718 strain model 470.2674, a genome-scale metabolic model of Acinetobacter baumannii strain 470.2674: 20 reactions and 25 genes.

- ATP C10H12N5O13P3 + L-Glutamate => ADP C10H12N5O10P2 + L-Glutamate 5-phosphate in the cytosol. Glutamate 5-kinase (EC 2.7.2.11), encoded by ABAYE0962.
- L-Glutamate 5-phosphate + H+ + NADPH => L-Glutamate 5-semialdehyde + NADP+ + Phosphate in the cytosol. Glutamate-5-semialdehyde dehydrogenase (EC 1.2.1.41), encoded by ABAYE3276.
- L-Glutamate 5-semialdehyde <=> 1-Pyrroline-5-carboxylate + H2O + H+ in the cytosol. L-glutamate 5-semialdehyde dehydratase (spontaneous), no gene assigned.
- 1-Pyrroline-5-carboxylate + 2 H+ + NADPH <=> NADP+ + L-Proline in the cytosol. Pyrroline-5-carboxylate reductase (EC 1.5.1.2), encoded by ABAYE2533 or ABAYE3151.
- 1-Pyrroline-5-carboxylate + 2 H+ + NADH => NAD+ + L-Proline in the cytosol. Pyrroline-5-carboxylate reductase(nadh) (EC 1.5.1.2, 1.5.99.8), encoded by ABAYE2533 or ABAYE3151.
- Acetyl-CoA + L-Glutamate => N-Acetyl-L-glutamate + CoA + H+ in the cytosol. N-acetylglutamate synthase (EC 2.3.1.1), encoded by ABAYE3105 or ABAYE3839.
- N-Acetyl-L-glutamate + ATP C10H12N5O13P3 => N-Acetyl-L-glutamyl 5-phosphate + ADP C10H12N5O10P2 in the cytosol. Acetylglutamate kinase (EC 2.7.2.8), encoded by ABAYE2927.
- N-Acetyl-L-glutamyl 5-phosphate + H+ + NADPH => N-Acetyl-L-glutamate 5-semialdehyde + NADP+ + Phosphate in the cytosol. N-acetyl-g-glutamyl-phosphate reductase (EC 1.2.1.38), encoded by ABAYE1653.
- N-Acetyl-L-glutamate 5-semialdehyde + L-Glutamate => N2-Acetyl-L-ornithine + 2-Oxoglutarate in the cytosol. Acetylornithine transaminase (EC 2.6.1.11), encoded by ABAYE1625.
- N2-Acetyl-L-ornithine + L-Glutamate <=> N-Acetyl-L-glutamate + Ornithine in the cytosol. Ornithine transacetylase (EC 2.3.1.35), encoded by ABAYE3105.
- Carbamoyl phosphate + Ornithine => L-Citrulline + H+ + Phosphate in the cytosol. Ornithine carbamoyltransferase (EC 2.1.3.3), encoded by ABAYE1571.
- L-Aspartate + ATP C10H12N5O13P3 + L-Citrulline <=> AMP C10H12N5O7P + N(omega)-(L-Arginino)succinate + H+ + Diphosphate in the cytosol. Argininosuccinate synthase (EC 6.3.4.5), encoded by ABAYE2641.
- N(omega)-(L-Arginino)succinate <=> L-Arginine + Fumarate in the cytosol. Argininosuccinate lyase (EC 4.3.2.1), encoded by ABAYE3511.
- H2O + N4 Acetylaminobutanal C6H11NO2 + NAD+ <=> 4 Acetamidobutanoate C6H10NO3 + 2 H+ + NADH in the cytosol. N4 AcetylaminobutanalNAD oxidoreductase (EC 1.2.1.3), encoded by ABAYE1028 or ABAYE1460 or ABAYE2333 or ABAYE2837.
- 4-Aminobutanal + H2O + NADP+ <=> 4-Aminobutanoate + 2 H+ + NADPH in the cytosol. 4-Aminobutyraldehyde:NAD+ oxidoreductase (EC 1.2.1, 1.2.1.3), encoded by ABAYE1028 or ABAYE1460 or ABAYE2333 or ABAYE2837.
- 4-Aminobutanoate + L-Histidine <=> H2O + Homocarnosine in the cytosol. Alpha-Aminobutyryl histidine hydrolase (EC 3.4.13.18, 3.4.13.20, 3.4.13.3), encoded by ABAYE1209.
- 5-Methylthioadenosine + H2O <=> 5-Methylthio-D-ribose + Adenine in the cytosol. Methylthioadenosine nucleosidase (EC 3.2.2.16, 3.2.2.9), encoded by ABAYE3028 or ABAYE3846.
- 4 Guanidinobutanamide C5H13N4O + H2O <=> 4 Guanidinobutanoate C5H11N3O2 + Ammonium in the cytosol. GUANIDINOBUTANAMIDE-NH3-RXN (EC 3.5.1.4), encoded by ABAYE1700 or ABAYE2422.
- H2O + 2 H+ + Urea CH4N2O <=> CO2 + 2 Ammonium in the cytosol. Urease (EC 3.5.1.5), encoded by ABAYE2776 and ABAYE2777 and ABAYE2778.
- Allophanate C2H3N2O3 + H2O + 3 H+ <=> 2 CO2 + 2 Ammonium in the cytosol. Allophanate hydrolase (EC 3.5.1.54), encoded by ABAYE2439.

Subsystem: Urea cycle and metabolism of amino groups